Thiamin biosynthesis in Escherichia coli K-12
Subsystem of Escherichia coli K12 SEED model (ModelSEED/ProjectNotebooks), a genome-scale metabolic model of Escherichia coli K-12. It holds 7 reactions and 6 genes.

- H2O + AIR <-> 0.5 O2 + Phosphate + 2 H+ + Glycolaldehyde + Toxopyrimidine in the cytosol. 4-amino-5-hydroxymethyl-2-methylpyrimidine synthetase, encoded by peg.3907.
- ATP + Toxopyrimidine <-> ADP + 4-Amino-5-phosphomethyl-2-methylpyrimidine in the cytosol. ATP:4-amino-5-hydroxymethyl-2-methylpyrimidine 5-phosphotransferase (EC 2.7.1.49), encoded by peg.2078.
- ATP + 4-Amino-5-phosphomethyl-2-methylpyrimidine <-> ADP + 4-Amino-2-methyl-5-diphosphomethylpyrimidine in the cytosol. ATP:4-amino-2-methyl-5-phosphomethylpyrimidine phosphotransferase (EC 2.7.4.7), encoded by peg.2078.
- H+ + 4-Methyl-5--2-phosphoethyl-thiazole + 4-Amino-2-methyl-5-diphosphomethylpyrimidine <-> PPi + Thiamine phosphate in the cytosol. 2-Methyl-4-amino-5-hydroxymethylpyrimidine-diphosphate:4-methyl-5- (EC 2.5.1.3), encoded by peg.3906.
- ATP + Thiamine phosphate <-> ADP + TPP in the cytosol. ATP:thiamin-phosphate phosphotransferase (EC 2.7.4.16), encoded by peg.414.
- ATP + Thiamin <-> ADP + Thiamine phosphate in the cytosol. ATP:thiamine phosphotransferase (EC 2.7.1.89), encoded by peg.1091.
- ATP + 4-Methyl-5--2-hydroxyethyl-thiazole <-> ADP + 4-Methyl-5--2-phosphoethyl-thiazole in the cytosol. ATP:4-methyl-5-(2-hydroxyethyl)-thiazole 2-phosphotransferase (EC 2.7.1.50), encoded by peg.2079.